A KEGG organism pathway
Organism: Flavobacterium psychrophilum FPG3 (Prokaryotes > Bacteria > Bacteroidota > Flavobacterium)
The steps and any description are KEGG's general ones. This genome's genes are matched to them by orthology.
Only part of this genome's gene assignments is listed here.

## Genes
- FPG3_09980: 6-phosphofructokinase [K00850; EC 2.7.1.11]
- eno (FPG3_02950): enolase [K01689; EC 4.2.1.11]
- FPG3_06380: molecular chaperone DnaK [K04043]
- groEL (FPG3_08075): molecular chaperone GroEL [K04077; EC 5.6.1.7]
- FPG3_08950: DEAD/DEAH box helicase [K05592; EC 5.6.2.7]
- FPG3_09545: RNA helicase [K11927; EC 5.6.2.7]

Name of this pathway: RNA degradation - Flavobacterium psychrophilum FPG3
KEGG pathway fpo03018
Class: Genetic Information Processing > Folding, sorting and degradation

The correct processing, quality control and turnover of cellular RNA molecules are critical to many aspects in the expression of genetic information. In eukaryotes, two major pathways of mRNA decay exist and both pathways are initiated by poly(A) shortening of the mRNA. In the 5' to 3' pathway, this is followed by decapping which then permits the 5' to 3' exonucleolytic degradation of transcripts. In the 3' to 5' pathway, the exosome, a large multisubunit complex, plays a key role. The exosome exists in archaeal cells, too. In bacteria, endoribonuclease E, a key enzyme involved in RNA decay and processing, organizes a protein complex called degradosome. RNase E or R interacts with the phosphate-dependent exoribonuclease polynucleotide phosphorylase, DEAD-box helicases, and additional factors in the RNA-degrading complex.
